AGORA2 Salmonella enterica subsp enterica serovar Agona str 52 F 08: Others
Organism: Salmonella enterica subsp enterica serovar Agona str 52 F 08
7 reactions and 10 genes.

reaction | equation | compartment | EC | gene rule | PMID
Carnityl-CoA dehydratse | L-Carnitinyl-CoA <-> crotonobetainyl-CoA + Water | cytosol | 4.2.1.149 | WP_000004376.1 or SA52_RS11625 | -
2,3-dihydroxybenzoate adenylate synthase | 2,3-Dihydroxybenzoate + ATP + proton -> (2,3-Dihydroxybenzoyl)adenylate + Diphosphate | cytosol | 2.7.7.58 | SA52_RS09330 | -
Protein arginine iminohydrolase | L-Arginyl-Protein + Water + proton <-> Ammonium + Protein L-citrulline | cytosol | - | SA52_RS08985 | -
NADPH protein-disulfide oxidoreductase | Nicotinamide adenine dinucleotide phosphate + Protein dithiol <-> proton + Nicotinamide adenine dinucleotide phosphate - reduced + Protein disulfide | cytosol | - | SA52_RS13645 | -
Tricarballylate oxidase | Ubiquinone-8 + Tricarballylate -> cis-Aconitate + Ubiquinol-8 | cytosol | - | SA52_RS07795 and SA52_RS07790 | -
triphosphoribosyl-dephospho-CoA synthase | ATP + Dephospho-CoA + proton <-> Adenine + 2-(5-triphosphoribosyl)-3-dephospho-CoA | cytosol | - | SA52_RS12150 or WP_000706208.1 | -
Peptide-methionine thioredoxin-disulfide S-oxidoreductase | Water + Peptide-L-methionine + Oxidized thioredoxin <-> Peptide-L-methionine (R)-S-oxide + Reduced thioredoxin | cytosol | - | SA52_RS20430 | -